UNASSIGNED in an organism or community that the file does not name
Subsystem of iCHO_K1_used (KontoravdiLab/Bilevel-strain-design), a genome-scale metabolic model of an organism or community that the file does not name. It holds 79 reactions and 10 genes.

1. (S)-Methylmalonate semialdehyde:oxygen oxidoreductase Valine, leucine and isoleucine degradation EC:1.2.3.1
   O2 + H2O + 2-methyl-3-oxopropanoate => Hydrogen peroxide + H+ + Methylmalonate  (cytosol)
   Genes: (100765484) or (100765774)

2. (S)-Methylmalonate semialdehyde:NAD+ oxidoreductase Valine, leucine and isoleucine degradation EC:1.2.1.3
   NAD(1-) + H2O + 2-methyl-3-oxopropanoate <=> 2 H+ + NADH(2-) + Methylmalonate  (cytosol)

3. D-Glyceraldehyde:NAD+ oxidoreductase Glycerolipid metabolism EC:1.2.1.3
   NAD(1-) + H2O + D-Glyceraldehyde <=> 2 H+ + NADH(2-) + D-glycerate  (cytosol)

4. Gentisate aldehyde:NAD+ oxidoreductase Tyrosine metabolism EC:1.2.1.29, EC 1.2.3.1
   NAD(1-) + H2O + Gentisate aldehyde <=> 2 H+ + NADH(2-) + 2,5-dihydroxybenzoate  (cytosol)

5. S-(hydroxymethyl)glutathione dehydrogenase Methane metabolism EC:1.1.1.284
   NAD(1-) + S-(hydroxymethyl)glutathione(1-) <=> H+ + NADH(2-) + S-formylglutathionate(1-)  (cytosol)

6. 3-Ketolactose galactohydrolase Galactose metabolism EC:3.2.1.23
   H2O + 3-Ketolactose <=> D-glucose + 3-Keto-beta-D-galactose  (extracellular space)

7. Isomaltose 6-alpha-D-glucanohydrolase Starch and sucrose metabolism EC:3.2.1.10
   H2O + Isomaltose <=> 2 D-glucose  (extracellular space)

8. 3,4-Dihydroxymandelaldehyde:NAD+ oxidoreductase Tyrosine metabolism EC:1.2.1.5
   H2O + NAD(1-) + 3,4-Dihydroxymandelaldehyde <=> 2 H+ + NADH(2-) + 3,4-dihydroxymandelate  (mitochondrion)
   Genes: (100772225) or (100757371) or (100765516)

9. 3,4-Dihydroxymandelaldehyde:NADP+ oxidoreductase Tyrosine metabolism EC:1.2.1.5
   H2O + NADP(-3) + 3,4-Dihydroxymandelaldehyde <=> 2 H+ + NADPH(-4) + 3,4-dihydroxymandelate  (mitochondrion)

10. 3-Methoxy-4-hydroxyphenylacetaldehyde:NADP+ oxidoreductase Tyrosine metabolism EC:1.2.1.5
   H2O + NADP(-3) + (4-hydroxy-3-methoxyphenyl)acetaldehyde <=> 2 H+ + NADPH(-4) + Homovanillate  (mitochondrion)
   Genes: (100772225) or (100757371) or (100765516)

11. 3-Methoxy-4-hydroxyphenylacetaldehyde:NAD+ oxidoreductase Tyrosine metabolism EC:1.2.1.5
   H2O + NAD(1-) + (4-hydroxy-3-methoxyphenyl)acetaldehyde <=> 2 H+ + NADH(2-) + Homovanillate  (mitochondrion)

12. 3-Methoxy-4-hydroxyphenylglycolaldehyde:NAD+ oxidoreductase Tyrosine metabolism EC:1.2.1.5
   H2O + NAD(1-) + 3-Methoxy-4-hydroxyphenylglycolaldehyde <=> 2 H+ + NADH(2-) + 3-Methoxy-4-hydroxymandelate  (mitochondrion)
   Genes: (100772225) or (100757371) or (100765516)

13. 3-Methoxy-4-hydroxyphenylglycolaldehyde:NADP+ oxidoreductase Tyrosine metabolism EC:1.2.1.5
   H2O + NADP(-3) + 3-Methoxy-4-hydroxyphenylglycolaldehyde <=> 2 H+ + NADPH(-4) + 3-Methoxy-4-hydroxymandelate  (mitochondrion)
   Genes: (100772225) or (100757371) or (100765516)

14. Isocitrate:NADP+ oxidoreductase (decarboxylating) Citrate cycle (TCA cycle) EC:1.1.1.42
   NADP(-3) + Isocitrate <=> H+ + NADPH(-4) + oxalatosuccinate(3-)  (mitochondrion)

15. Oxalosuccinate:NADP+ oxidoreductase (decarboxylating) Citrate cycle (TCA cycle) EC:1.1.1.42
   H+ + oxalatosuccinate(3-) <=> 2-Oxoglutarate + CO2  (mitochondrion)
   Genes: (100758958) or (100754480) or (100771661) or (100751753)

16. 2-oxoglutarate dehydrogenase E1 component Citrate cycle (TCA cycle) EC:1.2.4.2
   H+ + 2-Oxoglutarate + Thiamine diphosphate => CO2 + 3-Carboxy-1-hydroxypropyl-ThPP  (mitochondrion)

17. 2-oxoglutarate dehydrogenase E1 component Citrate cycle (TCA cycle) EC:1.2.4.2
   lipoamide + 3-Carboxy-1-hydroxypropyl-ThPP <=> Thiamine diphosphate + S-Succinyldihydrolipoamide  (mitochondrion)

18. succinyl-CoA:enzyme N6-(dihydrolipoyl)lysine S-succinyltransferase Citrate cycle (TCA cycle) EC:2.3.1.61
   Succinyl-CoA + dihydrolipoamide <=> CoA + S-Succinyldihydrolipoamide  (mitochondrion)

19. 2-oxoglutarate:[dihydrolipoyllysine-residue succinyltransferase]-lipoyllysine 2-oxidoreductase (decarboxylating, acceptor-succinylating) EC:1.2.4.2
   H+ + 2-Oxoglutarate + lipoamide => CO2 + S-Succinyldihydrolipoamide  (mitochondrion)

20. EC:1.1.1.42
   NAD(1-) + Isocitrate <=> H+ + NADH(2-) + oxalatosuccinate(3-)  (mitochondrion)

21. Phenylacetaldehyde:NAD+ oxidoreductase Phenylalanine metabolism / Styrene degradation EC:1.2.1.5 EC:1.2.1.39
   H2O + NAD(1-) + phenylacetaldehyde <=> 2 H+ + NADH(2-) + phenylacetate  (mitochondrion)

22. Aldehyde:NADP+ oxidoreductase Phenylalanine metabolism EC:1.2.1.5, EC 1.2.1.19
   H2O + NADP(-3) + phenylacetaldehyde <=> 2 H+ + NADPH(-4) + phenylacetate  (mitochondrion)

23. Uroporphyrinogen I carboxy-lyase Porphyrin and chlorophyll metabolism EC:4.1.1.37
   4 H+ + uroporphyrinogen I(8-) <=> 4 CO2 + coproporphyrinogen I(4-)  (extracellular space)

24. R group phosphotase 1
   CoA + ATP(4-) + R total => AMP(2-) + Diphosphate(3-) + R total Coenzyme A  (cytosol)

25. Propinol adenylate:CoA ligase (AMP-forming) Propanoate metabolism EC:6.2.1.17 EC:6.2.1.1
   CoA + Propinol adenylate <=> 2 H+ + Propanoyl-CoA + AMP(2-)  (cytosol)

26. R group phosphotase 2
   CoA + ATP(4-) + R total 2 position => AMP(2-) + Diphosphate(3-) + R total 2 coenzyme A  (cytosol)

27. R group phosphotase 3
   CoA + ATP(4-) + R total 3 position => AMP(2-) + Diphosphate(3-) + R total 3 Coenzyme A  (cytosol)

28. Acetate:CoA ligase (AMP-forming) Pyruvate metabolism EC:6.2.1.1
   H+ + ATP(4-) + acetate => Diphosphate(3-) + Acetyl adenylate  (cytosol)

29. Acetyl adenylate:CoA ligase (AMP-forming) Pyruvate metabolism EC:6.2.1.1
   CoA + Acetyl adenylate => H+ + Acetyl-CoA + AMP(2-)  (cytosol)

30. Glycerone phosphate phosphohydrolase (alkaline optimum) EC:3.1.3.1, EC 3.1.3.2
   H2O + Dihydroxyacetone phosphate <=> phosphate + glycerone, dihydroxyacetone  (extracellular space)

31. citrate hydro-lyase Citrate cycle (TCA cycle) / Glyoxylate and dicarboxylate metabolism EC:4.2.1.4
   Citrate <=> H2O + Cis-aconitate(3-); (1Z)-prop-1-ene-1,2,3-tricarboxylat  (mitochondrion)

32. isocitrate hydro-lyase Citrate cycle (TCA cycle) / Glyoxylate and dicarboxylate metabolism EC:4.2.1.3
   Isocitrate <=> H2O + Cis-aconitate(3-); (1Z)-prop-1-ene-1,2,3-tricarboxylat  (mitochondrion)

33. Propanoate:CoA ligase (AMP-forming) Propanoate metabolism EC:6.2.1.1 EC:6.2.1.17
   H+ + ATP(4-) + propionate => Diphosphate(3-) + Propinol adenylate  (cytosol)

34. Propanoate:CoA ligase (AMP-forming) Propanoate metabolism EC:6.2.1.1 EC:6.2.1.17
   H+ + propionate + ATP(4-) => Diphosphate(3-) + Propinol adenylate  (mitochondrion)

35. Propinol adenylate:CoA ligase (AMP-forming) Propanoate metabolism EC:6.2.1.17
   CoA + Propinol adenylate <=> 2 H+ + Propanoyl-CoA + AMP(2-)  (mitochondrion)

36. Lactose 6-phosphate galactohydrolase Galactose metabolism EC:3.2.1.23
   H2O + Lactose-6P <=> phosphate + Lactose  (extracellular space)

37. pyruvate:[dihydrolipoyllysine-residue acetyltransferase]-lipoyllysine 2-oxidoreductase (decarboxylating, acceptor-acetylating) EC:1.2.4.1
   H+ + pyruvate + lipoamide => CO2 + S-Acetyldihydrolipoamide  (mitochondrion)

38. acetyl-CoA:enzyme N6-(dihydrolipoyl)lysine S-acetyltransferase Glycolysis / Gluconeogenesis / Alanine and aspartate metabolism / Pyruvate metabolism EC:2.3.1.12, EC 2.3.1.168
   CoA + S-Acetyldihydrolipoamide => Acetyl-CoA + dihydrolipoamide  (mitochondrion)

39. 3-methyl-2-oxobutanoate:[dihydrolipoyllysine-residue (2-methylpropanoyl)transferase] lipoyllysine 2-oxidoreductase (decarboxylating, acceptor-2-methylpropanoylating) EC:1.2.4.4
   H+ + 3-methyl-2-oxobutanoate + lipoamide => CO2 + S-(2-Methylpropanoyl)-dihydrolipoamide  (mitochondrion)

40. 4-methyl-2-oxopentanoate:[dihydrolipoyllysine-residue (2-methylpropanoyl)transferase] lipoyllysine 2-oxidoreductase (decarboxylating, acceptor-2-methylpropanoylating) EC:1.2.4.4
   H+ + 4-methyl-2-oxopentanoate + lipoamide => CO2 + S-(3-Methylbutanoyl)-dihydrolipoamide  (mitochondrion)

41. 3-methylbutanoyl-CoA:enzyme N6-(dihydrolipoyl)lysine S-(3-methylbutanoyl)transferase Valine, leucine and isoleucine degradation EC:2.3.1.168
   CoA + S-(3-Methylbutanoyl)-dihydrolipoamide => Isovaleryl-CoA + dihydrolipoamide  (mitochondrion)

42. ATP:Sedoheptulose 7-phosphate 1-phosphotransferase EC:2.7.1.11
   ATP(4-) + Sedoheptulose 7-phosphate => H+ + ADP(3-) + sedoheptulose 1,7-bisphosphate(4-)  (cytosol)

43. Sedoheptulose 1,7-bisphosphate D-glyceraldehyde-3-phosphate-lyase Carbon fixation EC:4.1.2.13
   sedoheptulose 1,7-bisphosphate(4-) <=> Dihydroxyacetone phosphate + D-Erythrose 4-phosphate  (cytosol)

44. UTP:Sedoheptulose 7-phosphate 1-phosphotransferase EC:2.7.1.11
   UTP + Sedoheptulose 7-phosphate => H+ + UDP + sedoheptulose 1,7-bisphosphate(4-)  (cytosol)

45. Isocitrate:NADP+ oxidoreductase (decarboxylating) Citrate cycle (TCA cycle) EC:1.1.1.42
   NADP(-3) + Isocitrate <=> H+ + NADPH(-4) + oxalatosuccinate(3-)  (cytosol)

46. Oxalosuccinate:NADP+ oxidoreductase (decarboxylating) Citrate cycle (TCA cycle) EC:1.1.1.42
   H+ + oxalatosuccinate(3-) <=> CO2 + 2-Oxoglutarate  (cytosol)

47. Isocitrate:NADP+ oxidoreductase (decarboxylating) Citrate cycle (TCA cycle) EC:1.1.1.42
   NADP(-3) + Isocitrate <=> H+ + NADPH(-4) + oxalatosuccinate(3-)  (peroxisome)

48. Oxalosuccinate:NADP+ oxidoreductase (decarboxylating) Citrate cycle (TCA cycle) EC:1.1.1.42
   H+ + oxalatosuccinate(3-) <=> CO2 + 2-Oxoglutarate  (peroxisome)
   Genes: 103158535

49. aldehyde oxidase Tyrosine metabolism EC:1.2.3.1, EC 1.2.1.29
   O2 + H2O + Gentisate aldehyde => Hydrogen peroxide + H+ + 2,5-dihydroxybenzoate  (cytosol)

50. 4-Nitrophenyl phosphate phosphohydrolase gamma-Hexachlorocyclohexane degradation EC:3.1.3.2 EC:3.1.3.41 EC:3.1.3.1
   H2O + 4-nitrophenyl phosphate(2-) <=> phosphate + 4-nitrophenol  (extracellular space)

51. Galactosylglycerol galactohydrolase Galactose metabolism EC:3.2.1.22 EC:3.2.1.23
   H2O + Galactosylglycerol <=> D-Galactose + Glycerol  (extracellular space)

52. D-Galactosyl-N-acetyl-D-galactosaminyl-(N-acetylneuraminyl)-D- galactosyl-D-glucosylceramide galactohydrolase EC:3.2.1.23
   H2O + GM1-pool <=> D-Galactose + GM2-pool  (extracellular space)

53. (5-Glutamyl)-peptide:amino-acid 5-glutamyltransferase Cyanoamino acid metabolism EC:2.3.2.2
   H+ + L-glutamate(1-) + L-3-Cyanoalanine <=> H2O + gamma-Glutamyl-beta-cyanoalanine  (extracellular space)

54. (5-Glutamyl)-peptide:amino-acid 5-glutamyltransferase Cyanoamino acid metabolism EC:2.3.2.2
   H+ + L-glutamate(1-) + L-3-Cyanoalanine <=> H2O + CO2 + gamma-Glutamyl-3-aminopropiononitrile  (extracellular space)

55. (S)-3-Methyl-2-oxopentanoate:[dihydrolipoyllysine-residue (2-methylpropanoyl)transferase] lipoyllysine 2-oxidoreductase (decarboxylating, acceptor-2-methylpropanoylating) EC:1.2.4.4
   H+ + 3-methyl-2-oxopentanoate + lipoamide => CO2 + S-(2-Methylbutanoyl)-dihydrolipoamide  (mitochondrion)

56. (S)-2-methylbutanoyl-CoA:enzyme N6-(dihydrolipoyl)lysine S-(2-methylbutanoyl)transferase Valine, leucine and isoleucine degradation EC:2.3.1.168
   CoA + S-(2-Methylbutanoyl)-dihydrolipoamide => 2-methylbutanoyl-CoA(4-) + dihydrolipoamide  (mitochondrion)

57. 2-Amino-4-hydroxy-6-(erythro-1,2,3-trihydroxypropyl) dihydropteridine triphosphate phosphohydrolase (alkaline optimum) Folate biosynthesis EC:3.1.3.1
   3 H2O + 7,8-dihydroneopterin 3'-triphosphate(4-) <=> 2 H+ + 3 phosphate + Dihydroneopterin  (extracellular space)

58. (S)-3-Hydroxyhexadecanoyl-CoA hydro-lyase Fatty acid elongation in mitochondria / Fatty acid metabolism EC:4.2.1.17
   H2O + (E)-hexadec-2-enoyl-CoA(4-) => 3-hydroxyhexadecanoylcoa  (mitochondrion)

59. Spontaneous reaction
   H2O + hydroxidodioxidosulfidosulfate(1-) => 2 H+ + sulfate + hydrosulfide  (cytosol)

60. Citrate oxaloacetate-lyase ((pro-3S)-CH2COO- -->acetate) Citrate cycle (TCA cycle) EC:4.1.3.6
   Citrate <=> acetate + Oxaloacetate  (mitochondrion)

61. Postulated transport reaction
   FADH2 [mitochondrion] + FAD [cytosol] <=> FAD [mitochondrion] + FADH2 [cytosol]

62. S-(hydroxymethyl)glutathione synthase Methane metabolism EC:4.4.1.22
   Reduced glutathione + formaldehyde <=> S-(hydroxymethyl)glutathione(1-)  (cytosol)

63. amylo-1,6-glucosidase, 4-alpha-glucanotransferase EC:2.4.1.25
   phosphorylase-limit dextrin (glycogenin-1,6{4[1,4-Glc], 4[1,4-Glc]}) => Glycogenin-G7G1  (cytosol)

64. amylo-1,6-glucosidase, 4-alpha-glucanotransferase EC:3.2.1.33
   H2O + Glycogenin-G7G1 => D-glucose + glycogen, structure 3 (glycogenin-7[1,4-Glc])  (cytosol)

65. EC:2.3.1.86
   4 H+ + 2 NADPH(-4) + 2 O2 + 2 Malonyl-CoA + Gamma-linolenoyl-CoA(4-); (6Z,9Z,12Z)-Octadecatrienoyl CoA => 2 H2O + 2 NADP(-3) + 2 CoA + 4 CO2 + dihomo-gamma-linolenyl coenzyme A  (endoplasmic reticulum)

66. EC:2.3.1.26
   cholesterol + Palmitoyl-CoA (n-C16:0CoA) => CoA + Cholesterol-ester-palm  (endoplasmic reticulum)

67. EC:3.1.1.13
   H2O + Cholesterol-ester-palm => H+ + cholesterol + Hexadecanoate (n-C16:0)  (endoplasmic reticulum)

68. EC:2.3.1.26
   cholesterol + (E)-hexadec-2-enoyl-CoA(4-) => CoA + Cholesterol-ester-palmn  (endoplasmic reticulum)

69. EC:3.1.1.13
   H2O + Cholesterol-ester-palmn => H+ + cholesterol + Hexadecenoate (n-C16:1)  (endoplasmic reticulum)

70. EC:2.3.1.26
   cholesterol + 9-octadecenoyl-CoA; cis-9-Octadecenoyl-CoA => CoA + Cholesterol-ester-ol  (endoplasmic reticulum)

71. EC:3.1.1.13
   H2O + Cholesterol-ester-ol => H+ + cholesterol + octadecenoate (n-C18:1); cis-9-Octadecenoate  (endoplasmic reticulum)

72. EC:2.3.1.26
   cholesterol + linoleic coenzyme A; 9-cis,12-cis-Linoleic CoA => CoA + Cholesterol-ester-lin  (endoplasmic reticulum)

73. EC:3.1.1.13
   H2O + Cholesterol-ester-lin => H+ + cholesterol + linoleate  (endoplasmic reticulum)

74. EC:2.3.1.26
   cholesterol + Gamma-linolenoyl-CoA(4-); (6Z,9Z,12Z)-Octadecatrienoyl CoA => CoA + Cholesterol-ester-ala  (endoplasmic reticulum)

75. EC:3.1.1.13
   H2O + Cholesterol-ester-ala => H+ + cholesterol + alpha-linolenate  (endoplasmic reticulum)

76. EC:2.3.1.26
   cholesterol + Gamma-linolenoyl-CoA(4-); (6Z,9Z,12Z)-Octadecatrienoyl CoA => CoA + Cholesterol-ester-gla  (endoplasmic reticulum)

77. EC:3.1.1.13
   H2O + Cholesterol-ester-gla => H+ + cholesterol + gamma-linolenate  (endoplasmic reticulum)

78. EC:2.3.1.26
   cholesterol + Arachidonoyl-CoA(4-); all-cis-5,8,11,14-eicosatetraenoyl-CoA => CoA + Cholesterol-ester-arach  (endoplasmic reticulum)

79. EC:3.1.1.13
   H2O + Cholesterol-ester-arach => H+ + arachidonate + cholesterol  (endoplasmic reticulum)

Genes: 100758958, 100754480, 100771661, 100751753, 103158535, 100765484, 100765774, 100772225, 100757371, 100765516